Pathway: Biosynthesis of secondary metabolites - Sphingomonas piscis (part 2 of 2)
KEGG pathway spii01110
Organism: Sphingomonas piscis (Prokaryotes > Bacteria > Alphaproteobacteria > Sphingomonas)
Genes are placed on KEGG's reference pathway by orthology. The organism may not use every step.

[Further reactions]
L-Tryptophan <=> 7-Chloro-L-tryptophan. L-Tryptophan + FADH2 + Cl- + Oxygen + H+ <=> 7-Chloro-L-tryptophan + FAD + 2 H2O (R09570, EC 1.14.19.9). Catalysed by tryptophan 7-halogenase: G7077_01300, G7077_03100, G7077_03105, G7077_03110, G7077_03115, G7077_03795, G7077_03800, G7077_04360, G7077_05460.
L-Arogenate <=> L-Phenylalanine. L-Arogenate <=> L-Phenylalanine + H2O + CO2 (R00691, EC 4.2.1.51). Catalysed by prephenate dehydratase: G7077_04710.
L-Histidine => Hercynine. L-Histidine + 3 S-Adenosyl-L-methionine + H+ <=> Hercynine + 3 S-Adenosyl-L-homocysteine (R01169, EC 2.1.1.44). Catalysed by L-histidine Nalpha-methyltransferase: egtD (G7077_05970).
trans,trans-Farnesyl diphosphate <=> di-trans,poly-cis-Undecaprenyl diphosphate. trans,trans-Farnesyl diphosphate + 8 Isopentenyl diphosphate <=> di-trans,poly-cis-Undecaprenyl diphosphate + 8 Diphosphate (R06447, EC 2.5.1.31). Catalysed by undecaprenyl diphosphate synthase: uppS (G7077_00150).
trans,trans-Farnesyl diphosphate <=> all-trans-Octaprenyl diphosphate. trans,trans-Farnesyl diphosphate + 5 Isopentenyl diphosphate <=> all-trans-Octaprenyl diphosphate + 5 Diphosphate (R09248, EC 2.5.1.90). Catalysed by octaprenyl-diphosphate synthase: G7077_04565.
Acyl-carrier protein + Malonyl-CoA <=> Malonyl-[acyl-carrier protein]. Malonyl-CoA + Acyl-carrier protein <=> CoA + Malonyl-[acyl-carrier protein] (R01626, EC 2.3.1.39). Catalysed by [acyl-carrier-protein] S-malonyltransferase: fabD (G7077_11290).
Acetyl-CoA <=> Malonyl-CoA. ATP + Acetyl-CoA + HCO3- <=> ADP + Orthophosphate + Malonyl-CoA (R00742, EC 6.4.1.2). Catalysed by acetyl-CoA carboxylase, biotin carboxylase subunit: accC (G7077_03525); acetyl-CoA carboxylase carboxyl transferase subunit alpha: G7077_02465; acetyl-CoA carboxylase carboxyl transferase subunit beta: G7077_09385; acetyl-CoA carboxylase biotin carboxyl carrier protein: accB (G7077_03520).
Acetate <=> Acetyl-CoA. ATP + Acetate + CoA <=> AMP + Diphosphate + Acetyl-CoA (R00235, EC 6.2.1.1). Catalysed by acetyl-CoA synthetase: acs (G7077_09945).
cis-beta-D-Glucosyl-2-hydroxycinnamate <=> cis-2-Hydroxycinnamate. cis-beta-D-Glucosyl-2-hydroxycinnamate + H2O <=> cis-2-Hydroxycinnamate + D-Glucose (R04998, EC 3.2.1.21). Catalysed by beta-glucosidase: G7077_00015, G7077_04015.
Malonyl-CoA <=> Dodecanoyl-[acyl-carrier protein]. Malonyl-CoA + Acetyl-CoA <=> Dodecanoyl-[acyl-carrier protein] (R11671). Catalysed by 3-oxoacyl-[acyl-carrier protein] reductase: G7077_04775, G7077_05350, fabG (G7077_11295); enoyl-[acyl-carrier protein] reductase I: fabI (G7077_05675); [acyl-carrier-protein] S-malonyltransferase: fabD.
Oxaloacetate <=> Phosphoenolpyruvate. ATP + Oxaloacetate <=> ADP + Phosphoenolpyruvate + CO2 (R00341, EC 4.1.1.49). Catalysed by phosphoenolpyruvate carboxykinase (ATP): G7077_13610.
Pyruvate <=> Phosphoenolpyruvate. ATP + Pyruvate <=> ADP + Phosphoenolpyruvate (R00200, EC 2.7.1.40). Catalysed by pyruvate kinase: pyk (G7077_08280).
Pyruvate <=> Acetyl-CoA. Pyruvate + CoA + NAD+ <=> Acetyl-CoA + CO2 + NADH + H+ (R00209, EC 1.2.1.104). Catalysed by pyruvate dehydrogenase E1 component subunit alpha: pdhA (G7077_00525); pyruvate dehydrogenase E1 component subunit beta: G7077_00520; dihydrolipoyl dehydrogenase: lpdA; pyruvate dehydrogenase E2 component (dihydrolipoyllysine-residue acetyltransferase): G7077_10595.
Pyruvate <=> Acetyl-CoA. 2 Reduced ferredoxin + Acetyl-CoA + CO2 + 2 H+ <=> 2 Oxidized ferredoxin + Pyruvate + CoA (R01196, EC 1.2.7.11). Catalysed by 2-oxoglutarate/2-oxoacid ferredoxin oxidoreductase subunit alpha: G7077_02570; 2-oxoglutarate/2-oxoacid ferredoxin oxidoreductase subunit beta: G7077_02565.
Feruloyl-CoA <=> 4-Hydroxy-3-methoxyphenyl-beta-hydroxypropanoyl-CoA. Feruloyl-CoA + H2O <=> 4-Hydroxy-3-methoxyphenyl-beta-hydroxypropanoyl-CoA (R05772, EC 4.1.2.61). Catalysed by feruloyl-CoA hydratase/lyase: G7077_01560.
4-Hydroxy-3-methoxyphenyl-beta-hydroxypropanoyl-CoA <=> 4-Hydroxy-3-methoxy-benzaldehyde. 4-Hydroxy-3-methoxyphenyl-beta-hydroxypropanoyl-CoA <=> 4-Hydroxy-3-methoxy-benzaldehyde + Acetyl-CoA (R05773, EC 4.1.2.61). Catalysed by feruloyl-CoA hydratase/lyase: G7077_01560.
Sinapyl alcohol <=> Syringyl lignin (R03919, EC 1.11.1.21). Catalysed by catalase-peroxidase: katG (G7077_03760).
L-Tyrosine <=> 3-(4-Hydroxyphenyl)pyruvate. L-Tyrosine + 2-Oxoglutarate <=> 3-(4-Hydroxyphenyl)pyruvate + L-Glutamate (R00734, EC 2.6.1.57). Catalysed by aromatic-amino-acid transaminase: G7077_11380.
Coniferyl alcohol <=> Guaiacyl lignin (R02596, EC 1.11.1.21). Catalysed by catalase-peroxidase: katG.
4-Coumaryl alcohol <=> p-Hydroxyphenyl lignin (R04007, EC 1.11.1.21). Catalysed by catalase-peroxidase: katG.
all-trans-Neurosporene <=> beta-Zeacarotene (R04801, EC 5.5.1.19). Catalysed by lycopene beta-cyclase: crtY.
Dimethylallyl diphosphate <=> tRNA containing 6-isopentenyladenosine. Dimethylallyl diphosphate + tRNA adenine <=> Diphosphate + tRNA containing 6-isopentenyladenosine (R01122, EC 2.5.1.75). Catalysed by tRNA dimethylallyltransferase: miaA (G7077_12195).
Dimethylallyl diphosphate <=> 1-Hydroxy-2-methyl-2-butenyl 4-diphosphate. Dimethylallyl diphosphate + 2 Oxidized ferredoxin + H2O <=> 1-Hydroxy-2-methyl-2-butenyl 4-diphosphate + 2 Reduced ferredoxin + 2 H+ (R08210, EC 1.17.7.4). Catalysed by 4-hydroxy-3-methylbut-2-en-1-yl diphosphate reductase: ispH.
L-Valine <=> 3-Methyl-2-oxobutanoic acid. L-Valine + H2O + NAD+ <=> 3-Methyl-2-oxobutanoic acid + Ammonia + NADH + H+ (R01434, EC 1.4.1.9). Catalysed by leucine dehydrogenase: G7077_13780.
L-Isoleucine <=> (S)-3-Methyl-2-oxopentanoic acid. L-Isoleucine + NAD+ + H2O <=> (S)-3-Methyl-2-oxopentanoic acid + Ammonia + NADH + H+ (R02196, EC 1.4.1.9). Catalysed by leucine dehydrogenase: G7077_13780.
2-Oxoglutarate <=> Succinyl-CoA. 2 Reduced ferredoxin + Succinyl-CoA + CO2 + 2 H+ <=> 2 Oxidized ferredoxin + 2-Oxoglutarate + CoA (R01197, EC 1.2.7.11, 1.2.7.3). Catalysed by 2-oxoglutarate/2-oxoacid ferredoxin oxidoreductase subunit alpha: G7077_02570; 2-oxoglutarate/2-oxoacid ferredoxin oxidoreductase subunit beta: G7077_02565.
2-Oxoglutarate <=> Succinyl-CoA. 2-Oxoglutarate + CoA + NAD+ <=> Succinyl-CoA + CO2 + NADH + H+ (R08549, EC 1.2.1.105). Catalysed by 2-oxoglutarate dehydrogenase E1 component: G7077_10440; dihydrolipoyl dehydrogenase: lpdA; 2-oxoglutarate dehydrogenase E2 component (dihydrolipoamide succinyltransferase): odhB (G7077_10445).
L-Glutamate <=> 2-Oxoglutarate. 2 L-Glutamate + NADP+ <=> L-Glutamine + 2-Oxoglutarate + NADPH + H+ (R00114, EC 1.4.1.13). Catalysed by glutamate synthase (NADPH) large chain: gltB (G7077_04830); glutamate synthase (NADPH) small chain: G7077_04835.
L-Glutamate <=> L-Glutamyl 5-phosphate. ATP + L-Glutamate <=> ADP + L-Glutamyl 5-phosphate (R00239, EC 2.7.2.11). Catalysed by glutamate 5-kinase: G7077_04730.
L-Glutamate <=> N-Acetyl-L-glutamate. Acetyl-CoA + L-Glutamate <=> CoA + N-Acetyl-L-glutamate (R00259, EC 2.3.1.1). Catalysed by glutamate N-acetyltransferase / amino-acid N-acetyltransferase: argJ (G7077_04620).
N-Acetyl-L-glutamate <=> N-Acetyl-L-glutamate 5-phosphate. ATP + N-Acetyl-L-glutamate <=> ADP + N-Acetyl-L-glutamate 5-phosphate (R02649, EC 2.7.2.8). Catalysed by acetylglutamate kinase: argB (G7077_04625).
Uroporphyrinogen I <=> Coproporphyrinogen I. Uroporphyrinogen I <=> Coproporphyrinogen I + 4 CO2 (R04972, EC 4.1.1.37). Catalysed by uroporphyrinogen decarboxylase: G7077_07135.
Heme <=> Heme O. Heme + H2O + trans,trans-Farnesyl diphosphate <=> Heme O + Diphosphate (R07411, EC 2.5.1.141). Catalysed by heme o synthase: G7077_08560.
Heme O <=> Heme A. Heme O + H2O + 2 Acceptor <=> Heme A + 2 Reduced acceptor (R07412, EC 1.17.99.9). Catalysed by heme a synthase: G7077_01425.
3-Phospho-D-glycerate <=> 3-Phospho-D-glyceroyl phosphate. ATP + 3-Phospho-D-glycerate <=> ADP + 3-Phospho-D-glyceroyl phosphate (R01512, EC 2.7.2.3). Catalysed by phosphoglycerate kinase: G7077_13295.
3-Phospho-D-glycerate <=> 3-Phosphonooxypyruvate. 3-Phospho-D-glycerate + NAD+ <=> 3-Phosphonooxypyruvate + NADH + H+ (R01513, EC 1.1.1.95). Catalysed by D-3-phosphoglycerate dehydrogenase / 2-oxoglutarate reductase: G7077_05660.
L-Serine <=> Pyruvate. L-Serine <=> Pyruvate + Ammonia (R00220, EC 4.3.1.19). Catalysed by threonine dehydratase: G7077_10560.
L-Serine <=> O-Phospho-L-serine. O-Phospho-L-serine + H2O <=> L-Serine + Orthophosphate (R00582, EC 3.1.3.3). Catalysed by phosphoserine phosphatase: serB (G7077_12200).
O-Phospho-L-serine <=> 3-Phosphonooxypyruvate. O-Phospho-L-serine + 2-Oxoglutarate <=> 3-Phosphonooxypyruvate + L-Glutamate (R04173, EC 2.6.1.52). Catalysed by phosphoserine aminotransferase: G7077_05655.
L-Cystathionine <=> L-Homocysteine. L-Cystathionine + H2O <=> L-Homocysteine + Ammonia + Pyruvate (R01286, EC 4.4.1.13). Catalysed by cysteine-S-conjugate beta-lyase: metC (G7077_01490).
L-Homocysteine <=> L-Methionine. 5-Methyltetrahydrofolate + L-Homocysteine <=> Tetrahydrofolate + L-Methionine (R00946, EC 2.1.1.13). Catalysed by 5-methyltetrahydrofolate--homocysteine methyltransferase: G7077_10540, metH (G7077_10545).
2-(2'-Methylthio)ethylmalic acid <=> 3-(2'-Methylthio)ethylmalic acid (R08620, EC 4.2.1.170). Catalysed by 3-isopropylmalate/(R)-2-methylmalate dehydratase large subunit: leuC.
2-Oxo-5-methylthiopentanoic acid <=> Homomethionine. 2-Oxo-5-methylthiopentanoic acid + L-Amino acid <=> Homomethionine + 2-Oxo acid (R08622, EC 2.6.1.-). Catalysed by branched-chain amino acid aminotransferase: G7077_02175, G7077_04760.
2-Phospho-D-glycerate <=> Phosphoenolpyruvate. 2-Phospho-D-glycerate <=> Phosphoenolpyruvate + H2O (R00658, EC 4.2.1.11). Catalysed by enolase 1/2/3: eno (G7077_00535).
2-Phospho-D-glycerate <=> 3-Phospho-D-glycerate (R01518, EC 5.4.2.11). Catalysed by 2,3-bisphosphoglycerate-dependent phosphoglycerate mutase: gpmA (G7077_08015).
Ammonia <=> L-Glutamine. L-Glutamine + H2O <=> L-Glutamate + Ammonia (R00256, EC 3.5.1.2, 6.3.5.5). Catalysed by carbamoyl-phosphate synthase large subunit: carB; carbamoyl-phosphate synthase small subunit: carA; phosphoribosylformylglycinamidine synthase subunit PurQ / glutaminase: purQ (G7077_10825).
L-Proline <=> (S)-1-Pyrroline-5-carboxylate. L-Proline + NAD+ <=> (S)-1-Pyrroline-5-carboxylate + NADH + H+ (R01248, EC 1.5.1.2). Catalysed by pyrroline-5-carboxylate reductase: G7077_02180.
L-Proline <=> (S)-1-Pyrroline-5-carboxylate. L-Proline + NADP+ <=> (S)-1-Pyrroline-5-carboxylate + NADPH + H+ (R01251, EC 1.5.1.2). Catalysed by pyrroline-5-carboxylate reductase: G7077_02180.
L-Proline <=> (S)-1-Pyrroline-5-carboxylate. L-Proline + Quinone <=> (S)-1-Pyrroline-5-carboxylate + Hydroquinone (R01253, EC 1.5.5.2). Catalysed by RHH-type transcriptional regulator, proline utilization regulon repressor / proline dehydrogenase / delta 1-pyrroline-5-carboxylate dehydrogenase: putA (G7077_13160).
CDP-diacylglycerol <=> Phosphatidylserine. CDP-diacylglycerol + L-Serine <=> CMP + Phosphatidylserine (R01800, EC 2.7.8.8). Catalysed by CDP-diacylglycerol---serine O-phosphatidyltransferase: G7077_00120.
Phosphatidylserine <=> Phosphatidylethanolamine. Phosphatidylserine <=> Phosphatidylethanolamine + CO2 (R02055, EC 4.1.1.65). Catalysed by phosphatidylserine decarboxylase: G7077_00115.
Phosphatidate <=> CDP-diacylglycerol. CTP + Phosphatidate <=> Diphosphate + CDP-diacylglycerol (R01799, EC 2.7.7.41). Catalysed by phosphatidate cytidylyltransferase: G7077_00155.
CDP-diacylglycerol <=> Phosphatidylcholine. CDP-diacylglycerol + Choline <=> CMP + Phosphatidylcholine (R05794, EC 2.7.8.24). Catalysed by phosphatidylcholine synthase: G7077_02015.
Phosphatidate <=> 1-Acyl-sn-glycerol 3-phosphate. Phosphatidate + CoA <=> 1-Acyl-sn-glycerol 3-phosphate + Acyl-CoA (R02241, EC 2.3.1.51). Catalysed by 1-acyl-sn-glycerol-3-phosphate acyltransferase: G7077_04235, G7077_07260.
ADP <=> ATP. ATP + NDP <=> ADP + Nucleoside triphosphate (R00331, EC 2.7.4.6). Catalysed by nucleoside-diphosphate kinase: ndk (G7077_13675).
L-Glutamate 5-semialdehyde <=> L-Glutamyl 5-phosphate. L-Glutamate 5-semialdehyde + Orthophosphate + NADP+ <=> L-Glutamyl 5-phosphate + NADPH + H+ (R03313, EC 1.2.1.41). Catalysed by glutamate-5-semialdehyde dehydrogenase: G7077_04735.
N-Acetyl-L-glutamate 5-semialdehyde <=> N-Acetyl-L-glutamate 5-phosphate. N-Acetyl-L-glutamate 5-semialdehyde + Orthophosphate + NADP+ <=> N-Acetyl-L-glutamate 5-phosphate + NADPH + H+ (R03443, EC 1.2.1.38). Catalysed by N-acetyl-gamma-glutamyl-phosphate reductase: argC (G7077_04615).
L-Ornithine <=> Putrescine. L-Ornithine <=> Putrescine + CO2 (R00670, EC 4.1.1.17). Catalysed by ornithine decarboxylase: G7077_00395.
sn-Glycerol 3-phosphate <=> Glycerone phosphate. sn-Glycerol 3-phosphate + NAD+ <=> Glycerone phosphate + NADH + H+ (R00842, EC 1.1.1.94). Catalysed by glycerol-3-phosphate dehydrogenase (NAD(P)+): G7077_06735.
sn-Glycerol 3-phosphate <=> Glycerone phosphate. sn-Glycerol 3-phosphate + NADP+ <=> Glycerone phosphate + NADPH + H+ (R00844, EC 1.1.1.94). Catalysed by glycerol-3-phosphate dehydrogenase (NAD(P)+): G7077_06735.
sn-Glycerol 3-phosphate <=> 1-Acyl-sn-glycerol 3-phosphate. Acyl phosphate + sn-Glycerol 3-phosphate <=> 1-Acyl-sn-glycerol 3-phosphate + Orthophosphate (R12241, EC 2.3.1.275). Catalysed by acyl phosphate:glycerol-3-phosphate acyltransferase: plsY (G7077_00825).
D-Ribulose 5-phosphate <=> D-Xylulose 5-phosphate (R01529, EC 5.1.3.1). Catalysed by ribulose-phosphate 3-epimerase: G7077_06720.
2-Polyprenyl-6-methoxyphenol <=> 2-Polyprenyl-6-methoxy-1,4-benzoquinone. 2-Polyprenyl-6-methoxyphenol + Oxygen <=> 2-Polyprenyl-6-methoxy-1,4-benzoquinone + H2O (R08773, EC 1.14.13.-). Catalysed by 2-octaprenyl-6-methoxyphenol hydroxylase: G7077_07025.
2-Polyprenyl-3-methyl-6-methoxy-1,4-benzoquinone <=> 2-Polyprenyl-3-methyl-5-hydroxy-6-methoxy-1,4-benzoquinone. 2-Polyprenyl-3-methyl-6-methoxy-1,4-benzoquinone + Reduced acceptor + Oxygen <=> 2-Polyprenyl-3-methyl-5-hydroxy-6-methoxy-1,4-benzoquinone + Acceptor + H2O (R08775, EC 1.14.13.-). Catalysed by 3-demethoxyubiquinol 3-hydroxylase: G7077_05245.
D-Fructose 1,6-bisphosphate <=> Glycerone phosphate + D-Glyceraldehyde 3-phosphate (R01068, EC 4.1.2.13). Catalysed by fructose-bisphosphate aldolase, class I: G7077_13300.
D-Glyceraldehyde 3-phosphate <=> Glycerone phosphate (R01015, EC 5.3.1.1). Catalysed by triosephosphate isomerase (TIM): G7077_13510.
D-Glyceraldehyde 3-phosphate <=> 3-Phospho-D-glyceroyl phosphate. D-Glyceraldehyde 3-phosphate + Orthophosphate + NAD+ <=> 3-Phospho-D-glyceroyl phosphate + NADH + H+ (R01061, EC 1.2.1.12). Catalysed by glyceraldehyde 3-phosphate dehydrogenase (phosphorylating): gap (G7077_13290).
D-Glyceraldehyde 3-phosphate + D-Fructose 6-phosphate <=> D-Erythrose 4-phosphate + D-Xylulose 5-phosphate. D-Fructose 6-phosphate + D-Glyceraldehyde 3-phosphate <=> D-Erythrose 4-phosphate + D-Xylulose 5-phosphate (R01067, EC 2.2.1.1). Catalysed by transketolase: G7077_11685, tkt (G7077_13285).
D-Glyceraldehyde 3-phosphate + Sedoheptulose 7-phosphate <=> D-Xylulose 5-phosphate + D-Ribose 5-phosphate. Sedoheptulose 7-phosphate + D-Glyceraldehyde 3-phosphate <=> D-Ribose 5-phosphate + D-Xylulose 5-phosphate (R01641, EC 2.2.1.1). Catalysed by transketolase: G7077_11685, tkt.
D-Ribose 5-phosphate <=> 5-Phospho-alpha-D-ribose 1-diphosphate. ATP + D-Ribose 5-phosphate <=> AMP + 5-Phospho-alpha-D-ribose 1-diphosphate (R01049, EC 2.7.6.1). Catalysed by ribose-phosphate pyrophosphokinase: G7077_07295.
D-Ribose 5-phosphate <=> D-Ribulose 5-phosphate (R01056, EC 5.3.1.6). Catalysed by ribose 5-phosphate isomerase B: rpiB (G7077_00845).
D-Glyceraldehyde 3-phosphate + Sedoheptulose 7-phosphate <=> D-Erythrose 4-phosphate + D-Fructose 6-phosphate. Sedoheptulose 7-phosphate + D-Glyceraldehyde 3-phosphate <=> D-Erythrose 4-phosphate + D-Fructose 6-phosphate (R08575, EC 2.2.1.2). Catalysed by transaldolase: fsa (G7077_12035).
D-Fructose 6-phosphate <=> D-Fructose 1,6-bisphosphate. D-Fructose 1,6-bisphosphate + H2O <=> D-Fructose 6-phosphate + Orthophosphate (R00762, EC 3.1.3.11). Catalysed by fructose-1,6-bisphosphatase II / sedoheptulose-1,7-bisphosphatase: glpX (G7077_05845).
2-Oxoadipate <=> Glutaryl-CoA. 2-Oxoadipate + CoA + NAD+ <=> Glutaryl-CoA + CO2 + NADH + H+ (R01933, EC 1.2.1.-). Catalysed by dihydrolipoyl dehydrogenase: lpdA; 2-oxoglutarate dehydrogenase E2 component (dihydrolipoamide succinyltransferase): odhB.
Glutaryl-CoA <=> Crotonoyl-CoA. Glutaryl-CoA + Electron-transferring flavoprotein <=> Crotonoyl-CoA + Reduced electron-transferring flavoprotein + CO2 (R02488, EC 1.3.8.6). Catalysed by glutaryl-CoA dehydrogenase: G7077_00215.
Indole <=> L-Tryptophan. L-Serine + Indole <=> L-Tryptophan + H2O (R00674, EC 4.2.1.20). Catalysed by tryptophan synthase alpha chain: trpA; tryptophan synthase beta chain: trpB.
Agmatine <=> N-Carbamoylputrescine. Agmatine + H2O <=> N-Carbamoylputrescine + Ammonia (R01416, EC 3.5.3.12). Catalysed by agmatine deiminase: G7077_00870.
Propanoyl-CoA <=> (S)-Methylmalonyl-CoA. ATP + Propanoyl-CoA + HCO3- <=> ADP + Orthophosphate + (S)-Methylmalonyl-CoA (R01859, EC 6.4.1.3). Catalysed by propionyl-CoA carboxylase alpha subunit: G7077_05895; propionyl-CoA carboxylase beta subunit: G7077_08250.
Prephenate <=> 3-(4-Hydroxyphenyl)pyruvate. Prephenate + NAD+ <=> 3-(4-Hydroxyphenyl)pyruvate + CO2 + NADH + H+ (R01728, EC 1.3.1.12). Catalysed by cyclohexadieny/prephenate dehydrogenase: G7077_06410.
Isocitrate <=> Oxalosuccinate. Isocitrate + NADP+ <=> Oxalosuccinate + NADPH + H+ (R01899, EC 1.1.1.42). Catalysed by isocitrate dehydrogenase: G7077_00110.
Oxalosuccinate <=> 2-Oxoglutarate. Oxalosuccinate <=> 2-Oxoglutarate + CO2 (R00268, EC 1.1.1.42). Catalysed by isocitrate dehydrogenase: G7077_00110.
(S)-Malate <=> Fumarate. (S)-Malate <=> Fumarate + H2O (R01082, EC 4.2.1.2). Catalysed by fumarate hydratase, class II: fumC (G7077_07560).
alpha-D-Glucose 6-phosphate <=> beta-D-Glucose 6-phosphate (R02739, EC 5.3.1.9). Catalysed by glucose-6-phosphate isomerase: pgi (G7077_11990).
beta-D-Glucose 6-phosphate <=> D-Glucono-1,5-lactone 6-phosphate. beta-D-Glucose 6-phosphate + NADP+ <=> D-Glucono-1,5-lactone 6-phosphate + NADPH + H+ (R02736, EC 1.1.1.363, 1.1.1.49). Catalysed by glucose-6-phosphate 1-dehydrogenase: zwf (G7077_04595).
D-Glucono-1,5-lactone 6-phosphate <=> 6-Phospho-D-gluconate. D-Glucono-1,5-lactone 6-phosphate + H2O <=> 6-Phospho-D-gluconate (R02035, EC 3.1.1.31). Catalysed by 6-phosphogluconolactonase: pgl (G7077_09740).
beta-D-Glucose 6-phosphate <=> D-Glucono-1,5-lactone 6-phosphate. beta-D-Glucose 6-phosphate + NAD+ <=> D-Glucono-1,5-lactone 6-phosphate + NADH + H+ (R10907, EC 1.1.1.363). Catalysed by glucose-6-phosphate 1-dehydrogenase: zwf.
alpha-D-Glucose 6-phosphate <=> beta-D-Fructose 6-phosphate (R02740, EC 5.3.1.9). Catalysed by glucose-6-phosphate isomerase: pgi.
alpha-D-Glucose 6-phosphate <=> D-Fructose 6-phosphate (R13199, EC 5.3.1.9). Catalysed by glucose-6-phosphate isomerase: pgi.
D-Glucose 6-phosphate <=> D-Glucose. ATP + D-Glucose <=> ADP + D-Glucose 6-phosphate (R00299, EC 2.7.1.2). Catalysed by glucokinase: glk (G7077_04600), G7077_08095, G7077_10465.
D-Glucono-1,5-lactone <=> D-Gluconic acid. D-Glucono-1,5-lactone + H2O <=> D-Gluconic acid (R01519, EC 3.1.1.17). Catalysed by gluconolactonase: G7077_03945.
D-Glucose 6-phosphate <=> D-Fructose 6-phosphate (R00771, EC 5.3.1.9). Catalysed by glucose-6-phosphate isomerase: pgi.
D-Glucose 6-phosphate <=> 1D-myo-Inositol 3-phosphate (R07324, EC 5.5.1.4). Catalysed by myo-inositol-1-phosphate synthase: G7077_06345.
1D-myo-Inositol 3-phosphate <=> myo-Inositol. 1D-myo-Inositol 3-phosphate + H2O <=> myo-Inositol + Orthophosphate (R01187, EC 3.1.3.25). Catalysed by myo-inositol-1(or 4)-monophosphatase: G7077_13340.
L-Homoserine <=> O-Succinyl-L-homoserine. Succinyl-CoA + L-Homoserine <=> CoA + O-Succinyl-L-homoserine (R01777, EC 2.3.1.46). Catalysed by homoserine O-acetyltransferase/O-succinyltransferase: G7077_09895.
O-Succinyl-L-homoserine <=> Succinate + L-Cystathionine. O-Succinyl-L-homoserine + L-Cysteine <=> L-Cystathionine + Succinate (R03260, EC 2.5.1.48). Catalysed by cystathionine gamma-synthase: G7077_09890.
Succinate <=> Succinyl-CoA. ATP + Succinate + CoA <=> ADP + Orthophosphate + Succinyl-CoA (R00405, EC 6.2.1.5). Catalysed by succinyl-CoA synthetase alpha subunit: sucD (G7077_10435); succinyl-CoA synthetase beta subunit: sucC (G7077_06295).
Succinate <=> Fumarate. Quinone + Succinate <=> Hydroquinone + Fumarate (R02164, EC 1.3.5.1). Catalysed by succinate dehydrogenase flavoprotein subunit: G7077_05330; succinate dehydrogenase iron-sulfur subunit: G7077_10415; succinate dehydrogenase cytochrome b subunit: sdhC (G7077_05340); succinate dehydrogenase membrane anchor subunit: sdhD (G7077_05335).
L-Threonine <=> Glycine. L-Threonine <=> Glycine + Acetaldehyde (R00751, EC 4.1.2.48). Catalysed by threonine aldolase: G7077_08945.
L-Threonine <=> 2-Oxobutanoate. L-Threonine <=> 2-Oxobutanoate + Ammonia (R00996, EC 4.3.1.19). Catalysed by threonine dehydratase: G7077_10560.
(3R,2'S)-Myxol 2'-alpha-L-fucoside <=> (3S,2'S)-4-Ketomyxol 2'-alpha-L-fucoside. (3R,2'S)-Myxol 2'-alpha-L-fucoside + 2 Reduced acceptor + 2 Oxygen <=> (3S,2'S)-4-Ketomyxol 2'-alpha-L-fucoside + 2 Acceptor + 3 H2O (R07557, EC 1.14.99.64). Catalysed by beta-carotene/zeaxanthin 4-ketolase: G7077_12810.
Links Echinenone and 3'-Hydroxyechinenone. Echinenone + 2 Reduced ferredoxin + H+ + Oxygen <=> 3'-Hydroxyechinenone + 2 Oxidized ferredoxin + H2O (R07561, EC 1.14.15.24). Catalysed by beta-carotene 3-hydroxylase: G7077_12815.
Links 3'-Hydroxyechinenone and Phoenicoxanthin. 3'-Hydroxyechinenone + 2 Reduced acceptor + 2 Oxygen <=> Phoenicoxanthin + 2 Acceptor + 3 H2O (R07566, EC 1.14.99.64). Catalysed by beta-carotene/zeaxanthin 4-ketolase: G7077_12810.
Links 3'-Hydroxyechinenone and Adonixanthin. 3'-Hydroxyechinenone + 2 Reduced ferredoxin + H+ + Oxygen <=> Adonixanthin + 2 Oxidized ferredoxin + H2O (R07569, EC 1.14.15.24). Catalysed by beta-carotene 3-hydroxylase: G7077_12815.
Adonixanthin <=> Astaxanthin. Adonixanthin + 2 Reduced acceptor + 2 Oxygen <=> Astaxanthin + 2 Acceptor + 3 H2O (R07573, EC 1.14.99.64). Catalysed by beta-carotene/zeaxanthin 4-ketolase: G7077_12810.
Echinenone <=> 3-Hydroxyechinenone. Echinenone + 2 Reduced ferredoxin + H+ + Oxygen <=> 3-Hydroxyechinenone + 2 Oxidized ferredoxin + H2O (R07562, EC 1.14.15.24). Catalysed by beta-carotene 3-hydroxylase: G7077_12815.
3-Hydroxyechinenone <=> Phoenicoxanthin. 3-Hydroxyechinenone + 2 Reduced acceptor + 2 Oxygen <=> Phoenicoxanthin + 2 Acceptor + 3 H2O (R07567, EC 1.14.99.63). Catalysed by beta-carotene/zeaxanthin 4-ketolase: G7077_12810.
3-Hydroxyechinenone <=> Adonixanthin. 3-Hydroxyechinenone + 2 Reduced ferredoxin + H+ + Oxygen <=> Adonixanthin + 2 Oxidized ferredoxin + H2O (R07570, EC 1.14.15.24). Catalysed by beta-carotene 3-hydroxylase: G7077_12815.
Zeaxanthin <=> Adonixanthin. Zeaxanthin + 2 Reduced acceptor + 2 Oxygen <=> Adonixanthin + 2 Acceptor + 3 H2O (R07571, EC 1.14.99.64). Catalysed by beta-carotene/zeaxanthin 4-ketolase: G7077_12810.
Zeaxanthin <=> Zeaxanthin diglucoside. Zeaxanthin + 2 UDP-glucose <=> Zeaxanthin diglucoside + 2 UDP (R07574, EC 2.4.1.276). Catalysed by zeaxanthin glucosyltransferase: G7077_12805.
Links beta-Cryptoxanthin and 3'-Hydroxyechinenone. beta-Cryptoxanthin + 2 Reduced acceptor + 2 Oxygen <=> 3'-Hydroxyechinenone + 2 Acceptor + 3 H2O (R07564, EC 1.14.99.63). Catalysed by beta-carotene/zeaxanthin 4-ketolase: G7077_12810.
beta-Cryptoxanthin <=> 3-Hydroxyechinenone. beta-Cryptoxanthin + 2 Reduced acceptor + 2 Oxygen <=> 3-Hydroxyechinenone + 2 Acceptor + 3 H2O (R07565, EC 1.14.99.64). Catalysed by beta-carotene/zeaxanthin 4-ketolase: G7077_12810.
Penicillin <=> Penicilloic acid. Penicillin + H2O <=> Penicilloic acid (R06363, EC 3.5.2.6). Catalysed by beta-lactamase class A: G7077_04440, G7077_06760.
Fe-coproporphyrin III <=> Coproporphyrin III. Fe-coproporphyrin III + 2 H+ <=> Coproporphyrin III + Fe2+ (R11329, EC 4.99.1.9). Catalysed by protoporphyrin/coproporphyrin ferrochelatase: G7077_09015.
Aminofructose 6-phosphate <=> Iminoerythrose 4-phosphate. Aminofructose 6-phosphate + D-Ribose 5-phosphate <=> Iminoerythrose 4-phosphate + Sedoheptulose 7-phosphate (R06590, EC 2.2.1.1). Catalysed by transketolase: G7077_11685, tkt.
AMP <=> ADP. ATP + AMP <=> 2 ADP (R00127, EC 2.7.4.3). Catalysed by adenylate kinase: G7077_10780.
IMP <=> 1-(5'-Phosphoribosyl)-5-formamido-4-imidazolecarboxamide. IMP + H2O <=> 1-(5'-Phosphoribosyl)-5-formamido-4-imidazolecarboxamide (R01127, EC 3.5.4.10). Catalysed by phosphoribosylaminoimidazolecarboxamide formyltransferase / IMP cyclohydrolase: purH (G7077_06710).
IMP <=> Xanthosine 5'-phosphate. IMP + NAD+ + H2O <=> Xanthosine 5'-phosphate + NADH + H+ (R01130, EC 1.1.1.205). Catalysed by IMP dehydrogenase: guaB (G7077_13630).
Xanthosine 5'-phosphate <=> Xanthosine. Xanthosine 5'-phosphate + H2O <=> Xanthosine + Orthophosphate (R02719, EC 3.1.3.5). Catalysed by 5'-nucleotidase: G7077_00910.
L-Asparagine <=> L-Aspartate. L-Asparagine + H2O <=> L-Aspartate + Ammonia (R00485, EC 3.5.1.1). Catalysed by L-asparaginase / beta-aspartyl-peptidase: G7077_07715.
Sulfate <=> Adenylyl sulfate. ATP + Sulfate <=> Diphosphate + Adenylyl sulfate (R00529, EC 2.7.7.4). Catalysed by sulfate adenylyltransferase subunit 2: cysD (G7077_04665).
Ethanol <=> Acetaldehyde. Ethanol + NADP+ <=> Acetaldehyde + NADPH + H+ (R00746, EC 1.1.1.2). Catalysed by alcohol dehydrogenase (NADP+): G7077_05620, G7077_10630.
Ethanol <=> Acetaldehyde. Ethanol + NAD+ <=> Acetaldehyde + NADH + H+ (R00754, EC 1.1.1.1). Catalysed by S-(hydroxymethyl)glutathione dehydrogenase / alcohol dehydrogenase: G7077_05890.
5-Phosphoribosylamine <=> 5-Phospho-alpha-D-ribose 1-diphosphate. 5-Phosphoribosylamine + Diphosphate + L-Glutamate <=> L-Glutamine + 5-Phospho-alpha-D-ribose 1-diphosphate + H2O (R01072, EC 2.4.2.14). Catalysed by amidophosphoribosyltransferase: G7077_02540.
L-Leucine <=> 4-Methyl-2-oxopentanoate. L-Leucine + H2O + NAD+ <=> 4-Methyl-2-oxopentanoate + Ammonia + NADH + H+ (R01088, EC 1.4.1.9). Catalysed by leucine dehydrogenase: G7077_13780.
L-Leucine <=> 4-Methyl-2-oxopentanoate. L-Leucine + 2-Oxoglutarate <=> 4-Methyl-2-oxopentanoate + L-Glutamate (R01090, EC 2.6.1.42). Catalysed by branched-chain amino acid aminotransferase: G7077_02175, G7077_04760.
alpha-D-Glucose <=> beta-D-Glucose (R01602, EC 5.1.3.3). Catalysed by aldose 1-epimerase: G7077_04035, G7077_08490.
beta-D-Glucose <=> beta-D-Glucose 6-phosphate. ATP + beta-D-Glucose <=> ADP + beta-D-Glucose 6-phosphate (R01600, EC 2.7.1.2). Catalysed by glucokinase: glk, G7077_08095, G7077_10465.
Apo-[acyl-carrier protein] <=> Acyl-carrier protein. CoA + Apo-[acyl-carrier protein] <=> Adenosine 3',5'-bisphosphate + Acyl-carrier protein (R01625, EC 2.7.8.7). Catalysed by holo-[acyl-carrier protein] synthase: G7077_08215.
alpha-D-Glucose <=> alpha-D-Glucose 6-phosphate. ATP + alpha-D-Glucose <=> ADP + alpha-D-Glucose 6-phosphate (R01786, EC 2.7.1.2). Catalysed by glucokinase: glk, G7077_08095, G7077_10465.
N-Acetylornithine <=> N-Acetyl-L-glutamate 5-semialdehyde. N-Acetylornithine + 2-Oxoglutarate <=> N-Acetyl-L-glutamate 5-semialdehyde + L-Glutamate (R02283, EC 2.6.1.11). Catalysed by acetylornithine/N-succinyldiaminopimelate aminotransferase: G7077_01235.
Bilirubin beta-diglucuronide <=> D-Urobilinogen. Bilirubin beta-diglucuronide + 2 H2O + 3 Reduced acceptor <=> D-Urobilinogen + 2 D-Glucuronate + 3 Acceptor (R04979, EC 3.2.1.31). Catalysed by beta-glucuronidase: G7077_12760.
Prunasin <=> Mandelonitrile. Prunasin + H2O <=> Mandelonitrile + D-Glucose (R02558, EC 3.2.1.21). Catalysed by beta-glucosidase: G7077_00015, G7077_04015.
Prunasin <=> Amygdalin. Prunasin + D-Glucose <=> Amygdalin + H2O (R02985, EC 3.2.1.21). Catalysed by beta-glucosidase: G7077_00015, G7077_04015.
(S)-3-Hydroxybutanoyl-CoA <=> Crotonoyl-CoA. (S)-3-Hydroxybutanoyl-CoA <=> Crotonoyl-CoA + H2O (R03026, EC 4.2.1.17). Catalysed by enoyl-CoA hydratase: G7077_04190.
Links (S)-2-Methylbutanoyl-CoA and CoA. (S)-2-Methylbutanoyl-CoA + Enzyme N6-(dihydrolipoyl)lysine <=> CoA + [Dihydrolipoyllysine-residue (2-methylpropanoyl)transferase] S-(2-methylbutanoyl)dihydrolipoyllysine (R03174, EC 2.3.1.168). Catalysed by 2-oxoisovalerate dehydrogenase E2 component (dihydrolipoyl transacylase): G7077_09990.
5-Phosphoribosylamine <=> 5'-Phosphoribosylglycinamide. ATP + 5-Phosphoribosylamine + Glycine <=> ADP + Orthophosphate + 5'-Phosphoribosylglycinamide (R04144, EC 6.3.4.13). Catalysed by phosphoribosylamine---glycine ligase: purD (G7077_08780).
5'-Phosphoribosylglycinamide <=> 5'-Phosphoribosyl-N-formylglycinamide. 10-Formyltetrahydrofolate + 5'-Phosphoribosylglycinamide <=> Tetrahydrofolate + 5'-Phosphoribosyl-N-formylglycinamide (R04325, EC 2.1.2.2). Catalysed by phosphoribosylglycinamide formyltransferase 1: G7077_13680.
5'-Phosphoribosyl-N-formylglycinamide <=> 2-(Formamido)-N1-(5'-phosphoribosyl)acetamidine. ATP + 5'-Phosphoribosyl-N-formylglycinamide + L-Glutamine + H2O <=> ADP + Orthophosphate + 2-(Formamido)-N1-(5'-phosphoribosyl)acetamidine + L-Glutamate (R04463, EC 6.3.5.3). Catalysed by phosphoribosylformylglycinamidine synthase subunit PurS: purS (G7077_10830); phosphoribosylformylglycinamidine synthase subunit PurQ / glutaminase: purQ; phosphoribosylformylglycinamidine synthase subunit PurL: purL (G7077_10215).
2-(Formamido)-N1-(5'-phosphoribosyl)acetamidine <=> Aminoimidazole ribotide. ATP + 2-(Formamido)-N1-(5'-phosphoribosyl)acetamidine <=> ADP + Orthophosphate + Aminoimidazole ribotide (R04208, EC 6.3.3.1). Catalysed by phosphoribosylformylglycinamidine cyclo-ligase: G7077_13685.
Aminoimidazole ribotide <=> 5-Carboxyamino-1-(5-phospho-D-ribosyl)imidazole. ATP + Aminoimidazole ribotide + HCO3- <=> ADP + Orthophosphate + 5-Carboxyamino-1-(5-phospho-D-ribosyl)imidazole (R07404, EC 6.3.4.18). Catalysed by 5-(carboxyamino)imidazole ribonucleotide synthase: G7077_08000.
5-Carboxyamino-1-(5-phospho-D-ribosyl)imidazole <=> 1-(5-Phospho-D-ribosyl)-5-amino-4-imidazolecarboxylate (R07405, EC 5.4.99.18). Catalysed by 5-(carboxyamino)imidazole ribonucleotide mutase: purE (G7077_08005).
1-(5-Phospho-D-ribosyl)-5-amino-4-imidazolecarboxylate <=> 1-(5'-Phosphoribosyl)-5-amino-4-(N-succinocarboxamide)-imidazole. ATP + 1-(5-Phospho-D-ribosyl)-5-amino-4-imidazolecarboxylate + L-Aspartate <=> ADP + Orthophosphate + 1-(5'-Phosphoribosyl)-5-amino-4-(N-succinocarboxamide)-imidazole (R04591, EC 6.3.2.6). Catalysed by phosphoribosylaminoimidazole-succinocarboxamide synthase: G7077_11745.
1-(5'-Phosphoribosyl)-5-amino-4-(N-succinocarboxamide)-imidazole <=> 1-(5'-Phosphoribosyl)-5-amino-4-imidazolecarboxamide. 1-(5'-Phosphoribosyl)-5-amino-4-(N-succinocarboxamide)-imidazole <=> Fumarate + 1-(5'-Phosphoribosyl)-5-amino-4-imidazolecarboxamide (R04559, EC 4.3.2.2). Catalysed by adenylosuccinate lyase: G7077_11320.
1-(5'-Phosphoribosyl)-5-amino-4-imidazolecarboxamide <=> 1-(5'-Phosphoribosyl)-5-formamido-4-imidazolecarboxamide. 10-Formyltetrahydrofolate + 1-(5'-Phosphoribosyl)-5-amino-4-imidazolecarboxamide <=> Tetrahydrofolate + 1-(5'-Phosphoribosyl)-5-formamido-4-imidazolecarboxamide (R04560, EC 2.1.2.3). Catalysed by phosphoribosylaminoimidazolecarboxamide formyltransferase / IMP cyclohydrolase: purH.
(2S,3S)-3-Hydroxy-2-methylbutanoyl-CoA <=> 2-Methylbut-2-enoyl-CoA. (2S,3S)-3-Hydroxy-2-methylbutanoyl-CoA <=> 2-Methylbut-2-enoyl-CoA + H2O (R04204, EC 4.2.1.17). Catalysed by enoyl-CoA hydratase: G7077_04190.
2-Octaprenyl-3-methyl-5-hydroxy-6-methoxy-1,4-benzoquinone <=> Ubiquinone-8. 2-Octaprenyl-3-methyl-5-hydroxy-6-methoxy-1,4-benzoquinone + S-Adenosyl-L-methionine <=> Ubiquinone-8 + S-Adenosyl-L-homocysteine (R05614, EC 2.1.1.64). Catalysed by 2-polyprenyl-6-hydroxyphenyl methylase / 3-demethylubiquinone-9 3-methyltransferase: ubiG.
dTDP-6-deoxy-beta-L-talose <=> dTDP-L-rhamnose (R10279, EC 5.1.3.25). Catalysed by dTDP-L-rhamnose 4-epimerase: G7077_03305.
UDP-glucose <=> D-Glucose 1-phosphate. UTP + D-Glucose 1-phosphate <=> Diphosphate + UDP-glucose (R00289, EC 2.7.7.9). Catalysed by UTP--glucose-1-phosphate uridylyltransferase: galU (G7077_05935).
D-Fructose <=> D-Fructose 6-phosphate. ATP + D-Fructose <=> ADP + D-Fructose 6-phosphate (R00760, EC 2.7.1.4). Catalysed by fructokinase: G7077_04060.
Sucrose <=> D-Fructose. Sucrose + H2O <=> D-Fructose + D-Glucose (R00801, EC 3.2.1.20). Catalysed by alpha-glucosidase: G7077_03790, G7077_05470.
(S)-3-Methyl-2-oxopentanoic acid + Enzyme N6-(lipoyl)lysine <=> [Dihydrolipoyllysine-residue (2-methylpropanoyl)transferase] S-(2-methylbutanoyl)dihydrolipoyllysine + CO2 (R04225, EC 1.2.4.4). Catalysed by 2-oxoisovalerate dehydrogenase E1 component subunit alpha: G7077_10000; 2-oxoisovalerate dehydrogenase E1 component subunit beta: G7077_09995.
Prephytoene diphosphate <=> all-trans-Phytoene + Diphosphate (R07270, EC 2.5.1.32). Catalysed by 15-cis-phytoene synthase: G7077_00515, G7077_12800.
Enzyme N6-(dihydrolipoyl)lysine + NAD+ <=> Enzyme N6-(lipoyl)lysine + NADH + H+ (R07618, EC 1.8.1.4). Catalysed by dihydrolipoyl dehydrogenase: lpdA.

[Other genes on the map]
plsX (G7077_08425): phosphate acyltransferase PlsX [K03621; EC 2.3.1.274]
aguB (G7077_00875): N-carbamoylputrescine amidase [K12251; EC 3.5.1.53]

[Modules complete in this genome]
Valine/isoleucine biosynthesis, pyruvate => valine / 2-oxobutanoate => isoleucine (M00019)
Cysteine biosynthesis, serine => cysteine (M00021)
Shikimate pathway, phosphoenolpyruvate + erythrose-4P => chorismate (M00022)
Tryptophan biosynthesis, chorismate => tryptophan (M00023)
Threonine biosynthesis, aspartate => homoserine => threonine (M00018)
Lycopene biosynthesis, geranylgeranyl-PP => lycopene (M00097)
Leucine biosynthesis, 2-oxoisovalerate => 2-oxoisocaproate (M00432)
dTDP-L-Rha biosynthesis, Glc-1P => dTDP-L-Rha (M00793)
Astaxanthin biosynthesis, beta-carotene => astaxanthin (M01044)
Zeaxanthin biosynthesis, lycopene => beta-carotene => zeaxanthin (M01045)

[Related pathways]
Glycolysis / Gluconeogenesis; Citrate cycle (TCA cycle); Pentose phosphate pathway; Ascorbate and aldarate metabolism; Ubiquinone and other terpenoid-quinone biosynthesis; Arginine biosynthesis; Purine metabolism; Alanine, aspartate and glutamate metabolism; Glycine, serine and threonine metabolism; Monobactam biosynthesis; Cysteine and methionine metabolism; Valine, leucine and isoleucine degradation; Valine, leucine and isoleucine biosynthesis; Lysine biosynthesis; Carbapenem biosynthesis; Histidine metabolism; Tryptophan metabolism; Phenylalanine, tyrosine and tryptophan biosynthesis; Novobiocin biosynthesis; Cyanoamino acid metabolism; Starch and sucrose metabolism; Streptomycin biosynthesis; Polyketide sugar unit biosynthesis; Acarbose and validamycin biosynthesis; Glycerophospholipid metabolism; Glyoxylate and dicarboxylate metabolism; Butanoate metabolism; Riboflavin metabolism; Pantothenate and CoA biosynthesis; Porphyrin metabolism; Terpenoid backbone biosynthesis; Carotenoid biosynthesis; Biosynthesis of various alkaloids; Biosynthesis of various plant secondary metabolites
